One subsystem of AGORA2 Shigella flexneri K 304, a genome-scale metabolic model of Shigella flexneri K 304, version 2.01: 15 reactions and 9 genes.

reaction | equation | compartment | EC | gene rule | PMID
1-deoxy-D-xylulose 5-phosphate synthase | Glyceraldehyde 3-phosphate + proton + Pyruvate => Carbon dioxide + 1-deoxy-D-xylulose 5-phosphate | cytosol | 4.1.3.37 | 766149.3.490.peg | -
1-deoxy-D-xylulose reductoisomerase, reversible | 1-deoxy-D-xylulose 5-phosphate + proton + Nicotinamide adenine dinucleotide phosphate - reduced <=> 2-C-methyl-D-erythritol 4-phosphate + Nicotinamide adenine dinucleotide phosphate | cytosol | 1.1.1.267 | SFK304_RS01400 | -
2-C-methyl-D-erythritol 4-phosphate cytidylyltransferase | 2-C-methyl-D-erythritol 4-phosphate + CTP + proton => 4-(cytidine 5-diphospho)-2-C-methyl-D-erythritol + Diphosphate | cytosol | 2.7.7.60 | SFK304_RS17125 | -
4-(cytidine 5-diphospho)-2-C-methyl-D-erythritol kinase | 4-(cytidine 5-diphospho)-2-C-methyl-D-erythritol + ATP => 2-phospho-4-(cytidine 5-diphospho)-2-C-methyl-D-erythritol + ADP + proton | cytosol | 2.7.1.148 | SFK304_RS08040 | -
2-C-methyl-D-erythritol 2,4-cyclodiphosphate synthase | 2-phospho-4-(cytidine 5-diphospho)-2-C-methyl-D-erythritol => 2-C-methyl-D-erythritol 2,4-cyclodiphosphate + CMP | cytosol | 4.6.1.12 | SFK304_RS17120 | -
2C-methyl-D-erythritol 2,4 cyclodiphosphate dehydratase | 2-C-methyl-D-erythritol 2,4-cyclodiphosphate + Nicotinamide adenine dinucleotide - reduced => 1-hydroxy-2-methyl-2-(E)-butenyl 4-diphosphate + Water + Nicotinamide adenine dinucleotide | cytosol | 1.17.7.1 | SFK304_RS16005 | -
1-hydroxy-2-methyl-2-(E)-butenyl 4-diphosphate reductase (dmpp) | 1-hydroxy-2-methyl-2-(E)-butenyl 4-diphosphate + proton + Nicotinamide adenine dinucleotide - reduced => Dimethylallyl diphosphate + Water + Nicotinamide adenine dinucleotide | cytosol | 1.17.1.2 | SFK304_RS00685 | -
4-hydroxy-3-methylbut-2-enyl diphosphate reductase (NADP), reversible | 1-hydroxy-2-methyl-2-(E)-butenyl 4-diphosphate + proton + Nicotinamide adenine dinucleotide phosphate - reduced <=> Dimethylallyl diphosphate + Water + Nicotinamide adenine dinucleotide phosphate | cytosol | 1.17.1.2 | SFK304_RS00685 | -
1-hydroxy-2-methyl-2-(E)-butenyl 4-diphosphate reductase (ipdp) | 1-hydroxy-2-methyl-2-(E)-butenyl 4-diphosphate + proton + Nicotinamide adenine dinucleotide - reduced => Water + Isopentenyl diphosphate + Nicotinamide adenine dinucleotide | cytosol | 1.17.1.2 | SFK304_RS00685 | -
geranylgeranyltranstransferase | 2-trans,6-trans,10-trans-geranylgeranyl diphosphate(3-) + Isopentenyl diphosphate => all-trans-Pentaprenyl diphosphate + Diphosphate | cytosol | 2.5.1.81 | SFK304_RS19490 | -
trans-pentaprenyltranstransferase | Isopentenyl diphosphate + all-trans-Pentaprenyl diphosphate => all-trans-Hexaprenyl diphosphate + Diphosphate | cytosol | 2.5.1.90 | SFK304_RS19490 | -
trans-hexaprenyltranstransferase | all-trans-Hexaprenyl diphosphate + Isopentenyl diphosphate => all-trans-Heptaprenyl diphosphate + Diphosphate | cytosol | 2.5.1.30 | SFK304_RS19490 | -
all-trans-Heptaprenyltransferase | all-trans-Heptaprenyl diphosphate + Isopentenyl diphosphate => all-trans-Octaprenyl diphosphate + Diphosphate | cytosol | 2.5.1.90 | SFK304_RS19490 | -
isopentenyl-diphosphateNAD(P)+ oxidoreductase | 1-hydroxy-2-methyl-2-(E)-butenyl 4-diphosphate + proton + Nicotinamide adenine dinucleotide phosphate - reduced => Water + Isopentenyl diphosphate + Nicotinamide adenine dinucleotide phosphate | cytosol | 1.17.1.2 | SFK304_RS00685 | -
solanesyl-diphosphate:4-hydroxybenzoate nonaprenyltransferase | 4-hydroxybenzoate + all-trans-Nonaprenyl diphosphate; solanesyl diphosphate <=> Nonaprenyl-4-hydroxybenzoate + Diphosphate | cytosol | - | SFK304_RS20410 | -

Subsystem: Terpenoid backbone biosynthesis